Cardiolipin Biosynthesis CL(16:0/18:1(11Z)/18:1(11Z)/20:4(5Z,8Z,11Z,14Z)) (SMP0083705, PW084723)

Organism: Caenorhabditis elegans
Category: Metabolite Pathway / Metabolic

Description
Cardiolipin (CL) is an important component of the inner mitochondrial membrane where it constitutes about 20% of the total lipid composition. It is essential for the optimal function of numerous enzymes that are involved in mitochondrial energy metabolism (Wikipedia). Cardiolipin biosynthesis occurs mainly in the mitochondria, but there also exists an alternative synthesis route for CDP-diacylglycerol that takes place in the endoplasmic reticulum. This second route may supplement this pathway. All membrane-localized enzymes are coloured dark green in the image. First, dihydroxyacetone phosphate (or glycerone phosphate) from glycolysis is used by the cytosolic enzyme glycerol-3-phosphate dehydrogenase [NAD(+)] to synthesize sn-glycerol 3-phosphate. Second, the mitochondrial outer membrane enzyme glycerol-3-phosphate acyltransferase esterifies an acyl-group to the sn-1 position of sn-glycerol 3-phosphate to form 1-acyl-sn-glycerol 3-phosphate (lysophosphatidic acid or LPA). Third, the enzyme 1-acyl-sn-glycerol-3-phosphate acyltransferase converts LPA into phosphatidic acid (PA or 1,2-diacyl-sn-glycerol 3-phosphate) by esterifying an acyl-group to the sn-2 position of the glycerol backbone. PA is then transferred to the inner mitochondrial membrane to continue cardiolipin synthesis. Fourth, magnesium-dependent phosphatidate cytidylyltransferase catalyzes the conversion of PA into CDP-diacylglycerol. Fifth, CDP-diacylglycerol--glycerol-3-phosphate 3-phosphatidyltransferase synthesizes phosphatidylglycerophosphate (PGP). Sixth, phosphatidylglycerophosphatase and protein-tyrosine phosphatase dephosphorylates PGP to form phosphatidylglycerol (PG). Last, cardiolipin synthase catalyzes the synthesis of cardiolipin by transferring a phosphatidyl group from a second CDP-diacylglycerol to PG.

Reactions
1. NADH + Dihydroxyacetone phosphate + Hydrogen Ion => NAD + Glycerol 3-phosphate; catalyst: Glycerol-3-phosphate dehydrogenase [NAD(+)], cytoplasmic (gpdh-2)
2. Palmityl-CoA + Glycerol 3-phosphate => Coenzyme A + LPA(16:0/0:0); catalyst: Probable glycerol-3-phosphate acyltransferase, mitochondrial (acl-6)
3. LPA(16:0/0:0) + cis-Vaccenoyl-CoA => Coenzyme A + PA(16:0/18:1(11Z)); catalyst: Putative 1-acyl-sn-glycerol-3-phosphate acyltransferase acl-1 (acl-1)
4. Transport: PA(16:0/18:1(11Z)) [Mitochondrial Outer Membrane] => PA(16:0/18:1(11Z)) [Mitochondrial Inner Membrane]
5. Cytidine triphosphate + PA(16:0/18:1(11Z)) => CDP-DG(16:0/18:1(11Z)) + Pyrophosphate; catalyst: Phosphatidate cytidylyltransferase (cdgs-1); EC 2.7.7.41
6. CDP-DG(16:0/18:1(11Z)) + Glycerol 3-phosphate => Cytidine monophosphate + PGP(16:0/18:1(11Z)); catalyst: CDP-diacylglycerol--glycerol-3-phosphate 3-phosphatidyltransferase (pgs-1); EC 2.7.8.5
7. Water + PGP(16:0/18:1(11Z)) => PG(16:0/18:1(11Z)) + Phosphate; catalyst: Uncharacterized protein (F13D11.3)
8. CDP-DG(18:1(11Z)/20:4(5Z,8Z,11Z,14Z)) + PG(16:0/18:1(11Z)) => CL(16:0/18:1(11Z)/18:1(11Z)/20:4(5Z,8Z,11Z,14Z)) + Cytidine monophosphate; catalyst: Probable cardiolipin synthase (CMP-forming) (crls-1)

Linked pathways
Glycolysis via Dihydroxyacetone phosphate

Proteins
Probable glycerol-3-phosphate dehydrogenase 2 (gpdh-2, P34517); Probable cardiolipin synthase (CMP-forming) (crls-1, O01916); Uncharacterized protein (F13D11.3, Q19388); CDP-diacylglycerol--glycerol-3-phosphate 3-phosphatidyltransferase (pgs-1, Q9BL79); Phosphatidate cytidylyltransferase (cdgs-1, P53439); Putative 1-acyl-sn-glycerol-3-phosphate acyltransferase acl-1 (acl-1, Q93841); Probable glycerol-3-phosphate acyltransferase, mitochondrial (acl-6, Q22949)

Metabolites
CDP-DG(16:0/18:1(11Z)); CDP-DG(18:1(11Z)/20:4(5Z,8Z,11Z,14Z)); CL(16:0/18:1(11Z)/18:1(11Z)/20:4(5Z,8Z,11Z,14Z)); Coenzyme A; Cytidine monophosphate; Cytidine triphosphate; Dihydroxyacetone phosphate; Glycerol 3-phosphate; Hydrogen Ion; LPA(16:0/0:0); NAD; NADH; PA(16:0/18:1(11Z)); PG(16:0/18:1(11Z)); PGP(16:0/18:1(11Z)); Palmityl-CoA; Phosphate; Pyrophosphate; Water; cis-Vaccenoyl-CoA

References
PMID 22409430, PMID 28978773, PMID 26121959, PMID 7906398, PMID 9851916, PMID 24449268